# Carotenoid biosynthesis - Rhizobium leguminosarum bv. trifolii WSM2304
KEGG pathway rlt00906
Organism: Rhizobium leguminosarum bv. trifolii WSM2304 (Prokaryotes > Bacteria > Alphaproteobacteria > Rhizobium)
The steps and any description are KEGG's general ones. This genome's genes are matched to them by orthology.
Only part of this genome's gene assignments is listed here.
Class: Metabolism > Metabolism of terpenoids and polyketides

Reactions
  Geranylgeranyl diphosphate => Prephytoene diphosphate. 2 Geranylgeranyl diphosphate <=> Diphosphate + Prephytoene diphosphate (R02065, EC 2.5.1.32). Catalysed by 15-cis-phytoene synthase: Rleg2_1498.
  Prephytoene diphosphate => 15-cis-Phytoene. Prephytoene diphosphate <=> Diphosphate + 15-cis-Phytoene (R04218, EC 2.5.1.32). Catalysed by 15-cis-phytoene synthase: Rleg2_1498.
  Prephytoene diphosphate => 15-cis-Phytoene. Prephytoene diphosphate <=> all-trans-Phytoene + Diphosphate (R07270, EC 2.5.1.32). Catalysed by 15-cis-phytoene synthase: Rleg2_1498.
